One subsystem of Klebsiella (TobyL98/RP2_gutFBA), a genome-scale metabolic model of Klebsiella pneumoniae subsp. pneumoniae MGH 78578: 6 reactions and 14 genes.

reaction | equation | compartment | EC | gene rule | PMID
oxaloacetate decarboxylase | H+ + Oxaloacetate -> pyruvate + CO2 | cytosol | 1.1.1.38, 1.1.1.40, 4.1.1.3 | (272620.3.peg.29 and 272620.3.peg.30 and 272620.3.peg.31) or (272620.3.peg.3680 and 272620.3.peg.3681 and 272620.3.peg.3682) or (272620.3.peg.775 and 272620.3.peg.776 and 272620.3.peg.777) | -
Propanoate:CoA ligase (AMP-forming) irreversible | 2 H+ + ATP + propionate -> Diphosphate + Propinol adenylate | cytosol | - | 272620.3.peg.4496 | -
Propinol adenylate:CoA ligase (AMP-forming) Propanoate metabolism EC:6.2.1.17 EC:6.2.1.1 | CoA + Propinol adenylate <-> 2 H+ + AMP + Propanoyl-CoA | cytosol | - | 272620.3.peg.4496 | -
ATP:(R)-glycerate 3-phosphotransferase Glycine, serine and threonine metabolism EC:2.7.1.31 | ATP + D-glycerate -> H+ + ADP + 3-Phospho-D-glycerate | cytosol | - | 272620.3.peg.1707 or 272620.3.peg.3127 or 272620.3.peg.3580 | -
Isocitrate:NADP+ oxidoreductase (decarboxylating) Citrate cycle (TCA cycle) EC:1.1.1.42 | NADP+ + Isocitrate <-> H+ + NADPH + oxalatosuccinate(3-) | cytosol | 1.1.1.42 | 272620.3.peg.1162 | -
Oxalosuccinate:NADP+ oxidoreductase (decarboxylating) Citrate cycle (TCA cycle) EC:1.1.1.42 | H+ + oxalatosuccinate(3-) -> CO2 + 2-Oxoglutarate | cytosol | 1.1.1.42 | 272620.3.peg.1162 | -

Subsystem: Unassigned